One subsystem of UTI89 (AuReMe/MeneVal), a genome-scale metabolic model of an organism or community that the file does not name: 4 reactions and 4 genes.

reaction | equation | compartment | EC | gene rule | PMID
adenosine deaminase | adenosine + H+ + H2O → inosine + ammonium | cytosol | - | UTI89_C1811 | -
purine nucleoside phosphorylase | inosine + phosphate ⇌ hypoxanthine + α-D-ribose-1-phosphate | cytosol | - | UTI89_C5155 | -
hypoxanthine phosphoribosyltransferase | hypoxanthine + 5-phospho-α-D-ribose 1-diphosphate → IMP + diphosphate | cytosol | - | (UTI89_C0138) or (UTI89_C0278) | -
purine nucleoside phosphorylase | adenosine + phosphate ⇌ adenine + α-D-ribose-1-phosphate | cytosol | - | UTI89_C5155 | -

Genes: UTI89_C1811, UTI89_C5155, UTI89_C0138, UTI89_C0278

Subsystem: adenine and adenosine salvage III